AGORA2 Salmonella enterica subsp enterica serovar Enteritidis str 77 0424: Pentose and glucuronate interconversions
Organism: Salmonella enterica subsp enterica serovar Enteritidis str 77 0424
16 reactions and 19 genes.

- D-ribulose 5-phosphate(2-) ⇌ D-Arabinose 5-phosphate in the cytosol. arabinose-5-phosphate isomerase (EC 5.3.1.13), encoded by SEEE0424_RS45345.
- D-Altronate → 2-Dehydro-3-deoxy-D-gluconate + H2O in the cytosol. altronate hydrolase (EC 4.2.1.7), encoded by SEEE0424_RS34580.
- 2-Dehydro-3-deoxy-D-gluconate + ATP → 2-Dehydro-3-deoxy-D-gluconate 6-phosphate + ADP + H+ in the cytosol. 2-dehydro-3-deoxygluconokinase (EC 2.7.1.178, 2.7.1.45), encoded by SEEE0424_RS33320.
- L-arabinose ⇌ L-Ribulose in the cytosol. L-arabinose isomerase (EC 5.3.1.4), encoded by SEEE0424_RS28585.
- D-glucuronate ⇌ D-Fructuronate in the cytosol. glucuronate isomerase (D-glucuronate) (EC 5.3.1.12), encoded by SEEE0424_RS44480.
- D-Mannonate + NAD+ ⇌ D-Fructuronate + H+ + NADH in the cytosol. Mannonate oxidoreductase (EC 1.1.1.57), encoded by SEEE0424_RS31975 or SEEE0424_RS44220 or SEEE0424_RS44475.
- D-Galacturonate ⇌ D-Tagaturonate in the cytosol. glucuronate isomerase (D-galacturonate) (EC 5.3.1.12), encoded by SEEE0424_RS44480.
- 3-keto-L-gulonate-6-phosphate + H+ → CO2 + L-Xylulose 5-phosphate in the cytosol. 3-keto-L-gulonate 6-phosphate decarboxylase (EC 4.1.1.85), encoded by SEEE0424_RS37305.
- L-Ribulose 5-phosphate ⇌ L-Xylulose 5-phosphate in the cytosol. L-ribulose-5-phosphate 3-epimerase (EC 5.1.3.22, 5.-.-.-), encoded by 891411.3.1625_38.peg or 891411.3.2176_38.peg or 891411.3.2884_37.peg or 891411.3.3837_38.peg.
- H+ + (R)-lactaldehyde + NADPH ⇌ (R)-propane-1,2-diol + NADP+ in the cytosol. Lacaldehyde reductase (R-propane-1,2-diol forming), NADPH (EC 1.1.1.21), encoded by SEEE0424_RS37900.
- D-Mannonate → 2-Dehydro-3-deoxy-D-gluconate + H2O in the cytosol. D-mannonate hydrolyase (EC 4.2.1.8), encoded by SEEE0424_RS44470.
- L-Ribulose 5-phosphate ⇌ D-xylulose 5-phosphate(2-) in the cytosol. L-ribulose-phosphate 4-epimerase (EC 5.1.3.4), encoded by SEEE0424_RS28580.
- ATP + L-xylulose ⇌ ADP + H+ + L-Xylulose 1-phosphate in the cytosol. Rhamnulokinase (EC 2.7.1.5), encoded by SEEE0424_RS41950.
- aldehydo-D-xylose ⇌ D-xylulose in the cytosol. xylose isomerase (EC 5.3.1.5), encoded by SEEE0424_RS27030.
- 3-dehydro-L-gulonate + NADP+ ⇌ (4R,5S)-4,5,6-trihydroxy-2,3-dioxohexanoate + H+ + NADPH in the cytosol. 3-Dehydro-L-gulonate:NAD+ 2-oxidoreductase (EC 1.1.1.130), encoded by SEEE0424_RS27065.
- (4R,5S)-4,5,6-trihydroxy-2,3-dioxohexanoate + H+ + NADH → 3-dehydro-L-gulonate + NAD+ in the cytosol. 2,3 dioxo-L-gulonate reductase (EC 1.1.1.-), encoded by SEEE0424_RS27065.